A KEGG organism pathway
Organism: Thermomicrobium roseum (Prokaryotes > Bacteria > Thermomicrobiota > Thermomicrobium)
The steps and any description are KEGG's general ones. This genome's genes are matched to them by orthology.
Only part of this genome's gene assignments is listed here. (part 6 of 6)

## Further reactions
- alpha-Maltose 1-phosphate <=> Amylose. alpha-Maltose 1-phosphate + Amylose(n) <=> Orthophosphate + Amylose(n+2) (R09994, EC 2.4.99.16). Catalysed by starch synthase (maltosyl-transferring): trd_1930.
- Starch <=> alpha-D-Glucose. Starch + H2O <=> D-Glucose + Starch (R01790, EC 3.2.1.3). Catalysed by glucoamylase: trd_1824.
- Starch <=> Dextrin. Starch <=> Dextrin + Maltose (R02112, EC 3.2.1.1). Catalysed by maltose alpha-D-glucosyltransferase / alpha-amylase: trd_1931.
- Maltodextrin <=> Maltose. Maltodextrin + H2O <=> Maltose (R11262, EC 3.2.1.1). Catalysed by maltose alpha-D-glucosyltransferase / alpha-amylase: trd_1931.
- Maltose <=> D-Glucose. Maltose + H2O <=> 2 D-Glucose (R00028, EC 3.2.1.20). Catalysed by alpha-glucosidase: trd_0082.
- Maltose <=> alpha,alpha-Trehalose (R01557, EC 5.4.99.16). Catalysed by maltose alpha-D-glucosyltransferase / alpha-amylase: trd_1931.
- Maltose <=> D-Glucose. Amylose + n D-Glucose <=> n Maltose (R05196, EC 2.4.1.25). Catalysed by 4-alpha-glucanotransferase: treY.
- 4a-Hydroxytetrahydrobiopterin <=> Dihydrobiopterin. 4a-Hydroxytetrahydrobiopterin <=> Dihydrobiopterin + H2O (R04734, EC 4.2.1.96). Catalysed by 4a-hydroxytetrahydrobiopterin dehydratase: trd_1889.
- O-Acetyl-L-serine <=> S-Sulfo-L-cysteine. O-Acetyl-L-serine + Thiosulfate <=> S-Sulfo-L-cysteine + Acetate (R03132, EC 2.5.1.144). Catalysed by S-sulfo-L-cysteine synthase (O-acetyl-L-serine-dependent): trd_1312.
- Naringenin <=> Naringenin 7-O-beta-D-glucoside. Naringenin 7-O-beta-D-glucoside + H2O <=> Naringenin + beta-D-Glucose (R13081, EC 3.2.1.21). Catalysed by beta-glucosidase: trd_1758.
- (S)-4-Hydroxymandelonitrile <=> Dhurrin. Dhurrin + H2O <=> (S)-4-Hydroxymandelonitrile + beta-D-Glucose (R10035, EC 3.2.1.21). Catalysed by beta-glucosidase: trd_1758.
- S-(Hydroxymethyl)glutathione <=> S-Formylglutathione. S-(Hydroxymethyl)glutathione + NAD+ <=> S-Formylglutathione + NADH + H+ (R06983, EC 1.1.1.284). Catalysed by S-(hydroxymethyl)glutathione dehydrogenase / alcohol dehydrogenase: trd_0767.
- Molybdoenzyme molybdenum cofactor <=> Guanylyl molybdenum cofactor. Molybdoenzyme molybdenum cofactor + GTP <=> Guanylyl molybdenum cofactor + Diphosphate (R11581, EC 2.7.7.77). Catalysed by molybdenum cofactor guanylyltransferase: trd_0359.
- Molybdoenzyme molybdenum cofactor <=> Cytidylyl molybdenum cofactor. Molybdoenzyme molybdenum cofactor + CTP <=> Cytidylyl molybdenum cofactor + Diphosphate (R11582, EC 2.7.7.76). Catalysed by molybdenum cofactor cytidylyltransferase: trd_1213, trd_A0568.
- 5-Oxoproline <=> L-Glutamate. ATP + 5-Oxoproline + 2 H2O <=> ADP + Orthophosphate + L-Glutamate (R00251, EC 3.5.2.9). Catalysed by 5-oxoprolinase (ATP-hydrolysing) subunit A: trd_A0768; 5-oxoprolinase (ATP-hydrolysing) subunit C: trd_A0769.
- Propanoate <=> Propanoyl-CoA. ATP + Propanoate + CoA <=> ADP + Orthophosphate + Propanoyl-CoA (R00920, EC 6.2.1.13). Catalysed by acetate---CoA ligase (ADP-forming): trd_0117.
- Propanoate <=> Propanoyl-CoA. ATP + Propanoate + CoA <=> AMP + Diphosphate + Propanoyl-CoA (R00925, EC 6.2.1.1). Catalysed by acetyl-CoA synthetase: acsA, trd_1117, trd_1139.
- D-Tagatose 6-phosphate <=> D-Tagatose 1,6-bisphosphate. D-Tagatose 6-phosphate + ATP <=> D-Tagatose 1,6-bisphosphate + ADP (R03236, EC 2.7.1.11). Catalysed by 6-phosphofructokinase 2: pfkB; ATP-dependent phosphofructokinase / diphosphate-dependent phosphofructokinase: trd_0608, trd_1096.
- D-Tagatose 6-phosphate <=> D-Tagatose 1,6-bisphosphate. CTP + D-Tagatose 6-phosphate <=> CDP + D-Tagatose 1,6-bisphosphate (R03237, EC 2.7.1.11). Catalysed by 6-phosphofructokinase 2: pfkB.
- D-Tagatose 6-phosphate <=> D-Tagatose 1,6-bisphosphate. UTP + D-Tagatose 6-phosphate <=> UDP + D-Tagatose 1,6-bisphosphate (R03238, EC 2.7.1.11). Catalysed by 6-phosphofructokinase 2: pfkB.
- D-Tagatose 6-phosphate <=> D-Tagatose 1,6-bisphosphate. ITP + D-Tagatose 6-phosphate <=> IDP + D-Tagatose 1,6-bisphosphate (R03239, EC 2.7.1.11). Catalysed by 6-phosphofructokinase 2: pfkB.
- myo-Inositol 4-phosphate <=> myo-Inositol. myo-Inositol 4-phosphate + H2O <=> myo-Inositol + Orthophosphate (R01186, EC 3.1.3.25). Catalysed by myo-inositol-1(or 4)-monophosphatase: trd_0178.
- Putrescine <=> 4-Aminobutyraldehyde. Putrescine + Pyruvate <=> 4-Aminobutyraldehyde + L-Alanine (R08714, EC 2.6.1.113). Catalysed by putrescine---pyruvate transaminase: trd_1080.
- 3,4-Dihydroxymandelaldehyde <=> 3,4-Dihydroxyphenylethyleneglycol. 3,4-Dihydroxyphenylethyleneglycol + NAD+ <=> 3,4-Dihydroxymandelaldehyde + NADH + H+ (R04880, EC 1.1.1.1). Catalysed by S-(hydroxymethyl)glutathione dehydrogenase / alcohol dehydrogenase: trd_0767; alcohol dehydrogenase, propanol-preferring: trd_0582, trd_A0754.
- Creatinine <=> Creatine. Creatinine + H2O <=> Creatine (R01884, EC 3.5.2.10). Catalysed by creatinine amidohydrolase: trd_A0857.
- Creatinine <=> N-Methylhydantoin. Creatinine + H2O <=> N-Methylhydantoin + Ammonia (R02922, EC 3.5.4.21). Catalysed by cytosine/creatinine deaminase: trd_1845.
- N-Methylhydantoin <=> N-Carbamoylsarcosine. ATP + N-Methylhydantoin + 2 H2O <=> ADP + Orthophosphate + N-Carbamoylsarcosine (R03187, EC 3.5.2.14). Catalysed by N-methylhydantoinase A: trd_A0514; N-methylhydantoinase B: trd_A0515.
- 3'-Phosphoadenylyl sulfate <=> Adenylyl sulfate. 3'-Phosphoadenylyl sulfate + H2O <=> Adenylyl sulfate + Orthophosphate (R00508, EC 3.1.3.7). Catalysed by bifunctional oligoribonuclease and PAP phosphatase NrnA: trd_0771.
- Parapyruvate <=> Pyruvate. Parapyruvate <=> 2 Pyruvate (R00008, EC 4.1.3.17). Catalysed by 4-hydroxy-4-methyl-2-oxoglutarate aldolase: trd_0905.
- sn-Glycerol 3-phosphate <=> Glycerol. ATP + Glycerol <=> ADP + sn-Glycerol 3-phosphate (R00847, EC 2.7.1.30). Catalysed by glycerol kinase: glpK (trd_A0358).
- sn-Glycerol 3-phosphate <=> Glycerone phosphate. sn-Glycerol 3-phosphate + FAD <=> Glycerone phosphate + FADH2 (R00848, EC 1.1.5.3). Catalysed by glycerol-3-phosphate dehydrogenase: trd_A0356.
- sn-Glycerol 3-phosphate <=> 1-Acyl-sn-glycerol 3-phosphate. Acyl phosphate + sn-Glycerol 3-phosphate <=> 1-Acyl-sn-glycerol 3-phosphate + Orthophosphate (R12241, EC 2.3.1.275). Catalysed by acyl phosphate:glycerol-3-phosphate acyltransferase: trd_A0581.
- N-Acetyl-D-glucosamine 6-phosphate <=> D-Glucosamine 6-phosphate. N-Acetyl-D-glucosamine 6-phosphate + H2O <=> D-Glucosamine 6-phosphate + Acetate (R02059, EC 3.5.1.25). Catalysed by N-acetylglucosamine-6-phosphate deacetylase: nagA (trd_A0707).
- N-Acetyl-D-glucosamine 6-phosphate <=> N-Acetylmuramic acid 6-phosphate. (R)-Lactate + N-Acetyl-D-glucosamine 6-phosphate <=> N-Acetylmuramic acid 6-phosphate + H2O (R08555, EC 4.2.1.126). Catalysed by N-acetylmuramic acid 6-phosphate etherase: murQ (trd_A0713).
- D-Glucose 6-phosphate <=> D-Glucose. ATP + D-Glucose <=> ADP + D-Glucose 6-phosphate (R00299, EC 2.7.1.2). Catalysed by glucokinase: trd_0924, trd_1607.
- D-Glucose 6-phosphate <=> D-Fructose 6-phosphate (R00771, EC 5.3.1.9). Catalysed by transaldolase / glucose-6-phosphate isomerase: trd_1141.
- D-Glucose 6-phosphate <=> 1D-myo-Inositol 3-phosphate (R07324, EC 5.5.1.4). Catalysed by myo-inositol-1-phosphate synthase: trd_0655.
- Glutathione <=> Cys-Gly. Glutathione + H2O <=> Cys-Gly + L-Glutamate (R00494, EC 3.4.19.13). Catalysed by gamma-glutamyltranspeptidase / glutathione hydrolase: ggt (trd_0604), ggt (trd_1331).
- Cys-Gly <=> Glycine + L-Cysteine. Cys-Gly + H2O <=> L-Cysteine + Glycine (R00899, EC 3.4.11.1). Catalysed by leucyl aminopeptidase: trd_0513.
- Glutathione <=> (5-L-Glutamyl)-L-amino acid. Glutathione + L-Amino acid <=> Cys-Gly + (5-L-Glutamyl)-L-amino acid (R01262, EC 2.3.2.2). Catalysed by gamma-glutamyltranspeptidase / glutathione hydrolase: ggt.
- R-S-Glutathione <=> R-S-Cysteinylglycine. R-S-Glutathione + H2O <=> R-S-Cysteinylglycine + L-Glutamate (R03916, EC 2.3.2.2). Catalysed by gamma-glutamyltranspeptidase / glutathione hydrolase: ggt.
- R-S-Cysteinylglycine <=> S-Substituted L-cysteine. R-S-Cysteinylglycine + H2O <=> S-Substituted L-cysteine + Glycine (R04951, EC 3.4.11.1). Catalysed by leucyl aminopeptidase: trd_0513.
- L-Fucose <=> L-Fucono-1,5-lactone. L-Fucose + NAD+ <=> L-Fucono-1,5-lactone + NADH + H+ (R08926, EC 1.1.1.122). Catalysed by D-threo-aldose 1-dehydrogenase: trd_0246.
- L-Fucono-1,5-lactone <=> L-Fuconate. L-Fucono-1,5-lactone + H2O <=> L-Fuconate (R10689, EC 3.1.1.120). Catalysed by L-fucono-1,5-lactonase: trd_0245.
- (R)-Malate <=> Pyruvate. (R)-Malate + NAD+ <=> Pyruvate + CO2 + NADH + H+ (R00215, EC 1.1.1.83). Catalysed by tartrate dehydrogenase/decarboxylase / D-malate dehydrogenase: trd_1342.
- 4-Carboxy-4-hydroxy-2-oxoadipate <=> Oxaloacetate. 4-Carboxy-4-hydroxy-2-oxoadipate <=> Oxaloacetate + Pyruvate (R00350, EC 4.1.3.17). Catalysed by 4-hydroxy-4-methyl-2-oxoglutarate aldolase: trd_0905.
- 4-Hydroxy-2-oxoglutarate <=> Glyoxylate. 4-Hydroxy-2-oxoglutarate <=> Pyruvate + Glyoxylate (R00470, EC 4.1.3.42). Catalysed by 2-dehydro-3-deoxyphosphogluconate aldolase / (4S)-4-hydroxy-2-oxoglutarate aldolase: trd_0197.
- Formamide <=> Ammonia. Formamide + H2O <=> Formate + Ammonia (R00524, EC 3.5.1.49). Catalysed by formamidase: trd_A0546.
- ITP <=> IDP. ITP + H2O <=> IDP + Orthophosphate (R00719, EC 3.6.1.73). Catalysed by inosine/xanthosine triphosphatase: trd_A0352.
- ITP <=> IMP. ITP + H2O <=> IMP + Diphosphate (R00720, EC 3.6.1.66). Catalysed by XTP/dITP diphosphohydrolase: rdgB.
- ITP <=> IDP. ATP + IDP <=> ADP + ITP (R00722, EC 2.7.4.6). Catalysed by nucleoside-diphosphate kinase: trd_1770.
- Ethanol <=> Acetaldehyde. Ethanol + NAD+ <=> Acetaldehyde + NADH + H+ (R00754, EC 1.1.1.1). Catalysed by S-(hydroxymethyl)glutathione dehydrogenase / alcohol dehydrogenase: trd_0767; alcohol dehydrogenase, propanol-preferring: trd_0582, trd_A0754.
- Dolichyl phosphate D-mannose <=> GDP-mannose + Dolichyl phosphate. GDP-mannose + Dolichyl phosphate <=> GDP + Dolichyl phosphate D-mannose (R01009, EC 2.4.1.83). Catalysed by dolichol-phosphate mannosyltransferase: trd_1161.
- D-Ribose <=> D-Ribose 5-phosphate. ATP + D-Ribose <=> ADP + D-Ribose 5-phosphate (R01051, EC 2.7.1.15). Catalysed by ribokinase: trd_0704, trd_1059.
- ADP-ribose <=> D-Ribose 5-phosphate. ADP-ribose + H2O <=> AMP + D-Ribose 5-phosphate (R01054, EC 3.6.1.13, 3.6.1.-). Catalysed by ADP-ribose diphosphatase: trd_1187.
- Butanal <=> Butanoyl-CoA. Butanal + CoA + NAD+ <=> Butanoyl-CoA + NADH + H+ (R01172, EC 1.2.1.10). Catalysed by acetaldehyde dehydrogenase: trd_1393.
- O-Acetyl-L-homoserine <=> L-Homocysteine. O-Acetyl-L-homoserine + Hydrogen sulfide <=> L-Homocysteine + Acetate (R01287, EC 2.5.1.49). Catalysed by O-acetylhomoserine (thiol)-lyase: trd_A0827.
- Acyl-[acyl-carrier protein] <=> trans-2,3-Dehydroacyl-[acyl-carrier protein]. Acyl-[acyl-carrier protein] + NADP+ <=> trans-2,3-Dehydroacyl-[acyl-carrier protein] + NADPH + H+ (R01404, EC 1.3.1.104). Catalysed by enoyl-[acyl-carrier protein] reductase III: trd_0268.
- 5-Methylcytosine <=> Thymine. 5-Methylcytosine + H2O <=> Thymine + Ammonia (R01411, EC 3.5.4.1). Catalysed by cytosine/creatinine deaminase: trd_1845.
- 2-Dehydro-3-deoxy-D-xylonate <=> 2,5-Dioxopentanoate. 2-Dehydro-3-deoxy-D-xylonate <=> 2,5-Dioxopentanoate + H2O (R09186, EC 4.2.1.141). Catalysed by 2-dehydro-3-deoxy-D-arabinonate dehydratase: trd_1918.
- Cob(I)alamin <=> Cobamide coenzyme. ATP + Cob(I)alamin <=> Triphosphate + Cobamide coenzyme (R01492, EC 2.5.1.17). Catalysed by cob(I)alamin adenosyltransferase: trd_0547; cob(I)alamin adenosyltransferase: trd_0805.
- Pyridoxal <=> Pyridoxamine. Pyridoxamine + H2O + Oxygen <=> Pyridoxal + Ammonia + Hydrogen peroxide (R01710, EC 1.4.3.5). Catalysed by pyridoxamine 5'-phosphate oxidase: pdxH.
- Pyridoxal <=> Pyridoxine. Pyridoxine + Oxygen <=> Pyridoxal + Hydrogen peroxide (R01711, EC 1.4.3.5). Catalysed by pyridoxamine 5'-phosphate oxidase: pdxH.
- (R)-S-Lactoylglutathione <=> (R)-Lactate. (R)-S-Lactoylglutathione + H2O <=> Glutathione + (R)-Lactate (R01736, EC 3.1.2.6). Catalysed by hydroxyacylglutathione hydrolase: trd_1506.
- O-Acetyl-L-homoserine <=> L-Homoserine. Acetyl-CoA + L-Homoserine <=> CoA + O-Acetyl-L-homoserine (R01776, EC 2.3.1.31). Catalysed by homoserine O-acetyltransferase/O-succinyltransferase: metX.
- O-Acetyl-L-homoserine <=> L-Homocysteine. O-Acetyl-L-homoserine + Thiosulfate + Thioredoxin + H+ <=> L-Homocysteine + Sulfite + Thioredoxin disulfide + Acetate (R02026). Catalysed by cystathionine gamma-synthase: trd_A0675; O-acetylhomoserine (thiol)-lyase: trd_A0827.
- Nicotinamide-beta-riboside <=> Nicotinamide. Nicotinamide-beta-riboside + Orthophosphate <=> Nicotinamide + alpha-D-Ribose 1-phosphate (R02294, EC 2.4.2.1). Catalysed by purine-nucleoside phosphorylase: trd_0195.
- Nicotinamide D-ribonucleotide <=> NAD+. ATP + Nicotinamide D-ribonucleotide <=> Diphosphate + NAD+ (R00137, EC 2.7.7.18). Catalysed by nicotinate-nucleotide adenylyltransferase: nadD.
- Nicotinamide D-ribonucleotide <=> Nicotinate D-ribonucleotide. Nicotinamide D-ribonucleotide + H2O <=> Nicotinate D-ribonucleotide + Ammonia (R02322, EC 3.5.1.42). Catalysed by nicotinamide-nucleotide amidase: trd_1507.
- L-Rhamnonate <=> 2-Dehydro-3-deoxy-L-rhamnonate. L-Rhamnonate <=> 2-Dehydro-3-deoxy-L-rhamnonate + H2O (R03774, EC 4.2.1.90). Catalysed by L-rhamnonate dehydratase: trd_1343.
- Deoxycytidine <=> Deoxyuridine. Deoxycytidine + H2O <=> Deoxyuridine + Ammonia (R02485, EC 3.5.4.5). Catalysed by cytidine deaminase: trd_A0849.
- Deoxyuridine <=> Uracil. Deoxyuridine + Orthophosphate <=> Uracil + 2-Deoxy-D-ribose 1-phosphate (R02484, EC 2.4.2.1). Catalysed by purine-nucleoside phosphorylase: trd_0195.
- beta-D-Fructose 6-phosphate <=> alpha-D-Glucose 6-phosphate. alpha-D-Glucose 6-phosphate <=> beta-D-Fructose 6-phosphate (R02740, EC 5.3.1.9). Catalysed by transaldolase / glucose-6-phosphate isomerase: trd_1141.
- 2-Deoxy-D-ribose 5-phosphate <=> Deoxyribose. 2-Deoxy-D-ribose 5-phosphate + ADP <=> Deoxyribose + ATP (R02750, EC 2.7.1.15). Catalysed by ribokinase: trd_0704, trd_1059.
- 3-Oxoacyl-[acyl-carrier protein] <=> (3R)-3-Hydroxyacyl-[acyl-carrier protein]. (3R)-3-Hydroxyacyl-[acyl-carrier protein] + NADP+ <=> 3-Oxoacyl-[acyl-carrier protein] + NADPH + H+ (R02767, EC 1.1.1.100). Catalysed by 3-oxoacyl-[acyl-carrier protein] reductase: trd_0297, trd_0298, fabG, trd_A0087, trd_A0229, trd_A0230, trd_A0932.
- (3R)-3-Hydroxyacyl-[acyl-carrier protein] <=> trans-2,3-Dehydroacyl-[acyl-carrier protein]. (3R)-3-Hydroxyacyl-[acyl-carrier protein] <=> trans-2,3-Dehydroacyl-[acyl-carrier protein] + H2O (R10208, EC 4.2.1.59). Catalysed by 3-hydroxyacyl-[acyl-carrier-protein] dehydratase: fabZ.
- UDP-N-acetylmuramoyl-L-alanine <=> UDP-N-acetylmuramoyl-L-alanyl-D-glutamate. ATP + UDP-N-acetylmuramoyl-L-alanine + D-Glutamate <=> ADP + Orthophosphate + UDP-N-acetylmuramoyl-L-alanyl-D-glutamate (R02783, EC 6.3.2.9). Catalysed by UDP-N-acetylmuramoylalanine--D-glutamate ligase: murD (trd_0061).
- UDP-N-acetylmuramoyl-L-alanyl-gamma-D-glutamyl-L-lysine <=> UDPMurNAc(oyl-L-Ala-D-gamma-Glu-L-Lys-D-Ala-D-Ala). ATP + UDP-N-acetylmuramoyl-L-alanyl-gamma-D-glutamyl-L-lysine + D-Alanyl-D-alanine <=> ADP + Orthophosphate + UDPMurNAc(oyl-L-Ala-D-gamma-Glu-L-Lys-D-Ala-D-Ala) (R04573, EC 6.3.2.10). Catalysed by UDP-N-acetylmuramoyl-tripeptide--D-alanyl-D-alanine ligase: trd_0059.
- UDPMurNAc(oyl-L-Ala-D-gamma-Glu-L-Lys-D-Ala-D-Ala) <=> MurAc(oyl-L-Ala-D-gamma-Glu-L-Lys-D-Ala-D-Ala)-diphospho-undecaprenol. UDPMurNAc(oyl-L-Ala-D-gamma-Glu-L-Lys-D-Ala-D-Ala) + di-trans,poly-cis-Undecaprenyl phosphate <=> UMP + MurAc(oyl-L-Ala-D-gamma-Glu-L-Lys-D-Ala-D-Ala)-diphospho-undecaprenol (R05629, EC 2.7.8.13). Catalysed by phospho-N-acetylmuramoyl-pentapeptide-transferase: mraY.
- Undecaprenyl-diphospho-N-acetylmuramoyl-(N-acetylglucosamine)-L-alanyl-gamma-D-glutamyl-L-lysyl-D-alanyl-D-alanine <=> Undecaprenyl-diphospho-N-acetylmuramoyl-(N-acetylglucosamine)-L-alanyl-D-isoglutaminyl-L-lysyl-D-alanyl-D-alanine. ATP + Undecaprenyl-diphospho-N-acetylmuramoyl-(N-acetylglucosamine)-L-alanyl-gamma-D-glutamyl-L-lysyl-D-alanyl-D-alanine + Ammonia <=> ADP + Orthophosphate + Undecaprenyl-diphospho-N-acetylmuramoyl-(N-acetylglucosamine)-L-alanyl-D-isoglutaminyl-L-lysyl-D-alanyl-D-alanine (R05030, EC 6.3.5.13). Catalysed by lipid II isoglutaminyl synthase (glutamine-hydrolysing): trd_1934; lipid II isoglutaminyl synthase (glutamine-hydrolysing): trd_1936.
- XTP <=> Xanthosine 5'-phosphate. XTP + H2O <=> Xanthosine 5'-phosphate + Diphosphate (R02720, EC 3.6.1.66). Catalysed by XTP/dITP diphosphohydrolase: rdgB.
- Pantetheine <=> Pantetheine 4'-phosphate. ATP + Pantetheine <=> ADP + Pantetheine 4'-phosphate (R02971, EC 2.7.1.33). Catalysed by type III pantothenate kinase: trd_1062.
- UDP-N-acetylmuramoyl-L-alanine <=> UDP-N-acetylmuramate. ATP + UDP-N-acetylmuramate + L-Alanine <=> ADP + Orthophosphate + UDP-N-acetylmuramoyl-L-alanine (R03193, EC 6.3.2.8). Catalysed by UDP-N-acetylmuramate--alanine ligase: murC (trd_0063).
- O-Acetyl-L-homoserine <=> L-Cystathionine. O-Acetyl-L-homoserine + L-Cysteine <=> L-Cystathionine + Acetate (R03217, EC 2.5.1.48). Catalysed by cystathionine gamma-synthase: trd_A0675.
- 3-Hydroxyphenylacetate <=> 3,4-Dihydroxyphenylacetate. 3-Hydroxyphenylacetate + Oxygen + NADH + H+ <=> 3,4-Dihydroxyphenylacetate + NAD+ + H2O (R03299, EC 1.14.14.9). Catalysed by 4-hydroxyphenylacetate 3-monooxygenase: trd_A0929, trd_A0931.
- Carbamate <=> Carbamoyl phosphate. ATP + Carbamate <=> ADP + Carbamoyl phosphate (R01395, EC 2.7.2.2, 6.3.5.5). Catalysed by carbamate kinase: arcC; carbamoyl-phosphate synthase large subunit: carB; carbamoyl-phosphate synthase small subunit: carA.
- L-Selenocysteine <=> L-Alanine + Hydrogen selenide. L-Selenocysteine + Reduced acceptor <=> Hydrogen selenide + L-Alanine + Acceptor (R03599, EC 4.4.1.16). Catalysed by cysteine desulfurase / selenocysteine lyase: trd_0378, trd_0717.
- Hydrogen selenide <=> Selenophosphoric acid. ATP + Hydrogen selenide + H2O <=> AMP + Selenophosphoric acid + Orthophosphate (R03595, EC 2.7.9.3). Catalysed by selenide, water dikinase: selD (trd_1305).
- Selenophosphoric acid <=> L-Selenocysteinyl-tRNA(Sec). L-Seryl-tRNA(Sec) + Selenophosphoric acid <=> L-Selenocysteinyl-tRNA(Sec) + Orthophosphate (R08219, EC 2.9.1.1). Catalysed by L-seryl-tRNA(Ser) seleniumtransferase: selA (trd_0422).
- 2-Dehydro-3-deoxy-L-fuconate <=> L-Fuconate. L-Fuconate <=> 2-Dehydro-3-deoxy-L-fuconate + H2O (R03688, EC 4.2.1.68). Catalysed by L-fuconate dehydratase: trd_A0715.
- Glutaminyl-tRNA <=> L-Glutamyl-tRNA(Gln). Glutaminyl-tRNA + L-Glutamate + Orthophosphate + ADP <=> L-Glutamyl-tRNA(Gln) + L-Glutamine + ATP + H2O (R03905, EC 6.3.5.7). Catalysed by aspartyl-tRNA(Asn)/glutamyl-tRNA(Gln) amidotransferase subunit A: trd_1756; aspartyl-tRNA(Asn)/glutamyl-tRNA(Gln) amidotransferase subunit B: trd_1474; aspartyl-tRNA(Asn)/glutamyl-tRNA(Gln) amidotransferase subunit C: gatC (trd_1757).
- 2-Methylbut-2-enoyl-CoA <=> (S)-2-Methylbutanoyl-CoA. (S)-2-Methylbutanoyl-CoA + Acceptor <=> 2-Methylbut-2-enoyl-CoA + Reduced acceptor (R03172, EC 1.3.8.7). Catalysed by acyl-CoA dehydrogenase: trd_1340.
- 4-Carboxy-4-hydroxy-2-oxoadipate <=> (1E)-4-Oxobut-1-ene-1,2,4-tricarboxylate. 4-Carboxy-4-hydroxy-2-oxoadipate <=> (1E)-4-Oxobut-1-ene-1,2,4-tricarboxylate + H2O (R04478, EC 4.2.1.83). Catalysed by 4-oxalomesaconate hydratase: trd_0904.
- Phenylpropanoate <=> cis-3-(Carboxy-ethyl)-3,5-cyclo-hexadiene-1,2-diol. Phenylpropanoate + Oxygen + NADH + H+ <=> cis-3-(Carboxy-ethyl)-3,5-cyclo-hexadiene-1,2-diol + NAD+ (R06782, EC 1.14.12.19). Catalysed by 3-phenylpropionate/trans-cinnamate dioxygenase ferredoxin reductase component: trd_A0836; 3-phenylpropionate/trans-cinnamate dioxygenase ferredoxin component: trd_A0838.
- cis-3-(Carboxy-ethyl)-3,5-cyclo-hexadiene-1,2-diol <=> 3-(2,3-Dihydroxyphenyl)propanoate. cis-3-(Carboxy-ethyl)-3,5-cyclo-hexadiene-1,2-diol + NAD+ <=> 3-(2,3-Dihydroxyphenyl)propanoate + NADH + H+ (R06784, EC 1.3.1.87). Catalysed by 2,3-dihydroxy-2,3-dihydrophenylpropionate dehydrogenase: trd_A0926.
- L-Selenocysteine <=> L-Selenocystathionine. O-Phosphorylhomoserine + L-Selenocysteine <=> L-Selenocystathionine + Orthophosphate (R04944, EC 2.5.1.48). Catalysed by cystathionine gamma-synthase: trd_A0675.
- Selenohomocysteine <=> L-Selenomethionine. Selenohomocysteine + 5-Methyltetrahydropteroyltri-L-glutamate <=> L-Selenomethionine + Tetrahydropteroyltri-L-glutamate (R09365, EC 2.1.1.13, 2.1.1.14). Catalysed by 5-methyltetrahydropteroyltriglutamate--homocysteine methyltransferase: metE; methionine synthase / methylenetetrahydrofolate reductase (NADH): trd_1049.
- L-Selenomethionine <=> Methaneselenol. L-Selenomethionine + H2O <=> Methaneselenol + Ammonia + 2-Oxobutanoate (R04770, EC 4.4.1.11). Catalysed by methionine-gamma-lyase: trd_0392.
- L-Selenomethionine <=> Selenomethionyl-tRNA(Met). ATP + L-Selenomethionine + tRNA(Met) <=> AMP + Diphosphate + Selenomethionyl-tRNA(Met) (R04773, EC 6.1.1.10). Catalysed by methionyl-tRNA synthetase: metG (trd_1530).
- L-Selenocysteine <=> L-Selenocystathionine. O-Succinyl-L-homoserine + L-Selenocysteine <=> L-Selenocystathionine + Succinate (R04946, EC 2.5.1.48). Catalysed by cystathionine gamma-synthase: trd_A0675.
- trans-3-Chloroallyl aldehyde <=> trans-3-Chloro-2-propene-1-ol. trans-3-Chloro-2-propene-1-ol + NAD+ <=> trans-3-Chloroallyl aldehyde + NADH + H+ (R05233, EC 1.1.1.1). Catalysed by S-(hydroxymethyl)glutathione dehydrogenase / alcohol dehydrogenase: trd_0767; alcohol dehydrogenase, propanol-preferring: trd_0582, trd_A0754.
- cis-3-Chloroallyl aldehyde <=> cis-3-Chloro-2-propene-1-ol. cis-3-Chloro-2-propene-1-ol + NAD+ <=> cis-3-Chloroallyl aldehyde + NADH + H+ (R05234, EC 1.1.1.1). Catalysed by S-(hydroxymethyl)glutathione dehydrogenase / alcohol dehydrogenase: trd_0767; alcohol dehydrogenase, propanol-preferring: trd_0582, trd_A0754.
- Chloroacetic acid <=> Glycolate. Chloroacetic acid + H2O <=> Glycolate + Hydrochloric acid (R05287, EC 3.8.1.2). Catalysed by 2-haloacid dehalogenase: dehII (trd_A0854).
- Adipyl-CoA <=> 5-Carboxy-2-pentenoyl-CoA. Adipyl-CoA + FAD <=> 5-Carboxy-2-pentenoyl-CoA + FADH2 (R06943, EC 1.3.99.-). Catalysed by acyl-CoA dehydrogenase: trd_0116.
- 4-Chlorocatechol <=> 5-Chloro-2-hydroxymuconic semialdehyde. 4-Chlorocatechol + Oxygen <=> 5-Chloro-2-hydroxymuconic semialdehyde (R05406, EC 1.13.11.2). Catalysed by catechol 2,3-dioxygenase: trd_A0327, trd_A0934; catechol 2,3-dioxygenase: trd_1850.
- 1-Carboxybiuret <=> Urea-1,3-dicarboxylate. 1-Carboxybiuret + H2O <=> Urea-1,3-dicarboxylate + Ammonia (R12333, EC 3.5.1.131). Catalysed by 1-carboxybiuret hydrolase: trd_0309.
- L-Allothreonine <=> Glycine. L-Allothreonine <=> Glycine + Acetaldehyde (R06171, EC 4.1.2.48). Catalysed by threonine aldolase: trd_1884.
- (R,R)-Tartaric acid <=> 2-Hydroxy-3-oxosuccinate. (R,R)-Tartaric acid + NAD+ <=> 2-Hydroxy-3-oxosuccinate + NADH + H+ (R06180, EC 1.1.1.93). Catalysed by tartrate dehydrogenase/decarboxylase / D-malate dehydrogenase: trd_1342.
- (R)-Lipoate <=> Lipoyl-AMP. ATP + (R)-Lipoate <=> Diphosphate + Lipoyl-AMP (R07770, EC 6.3.1.20). Catalysed by lipoate---protein ligase: trd_0142, trd_A0508.
- Linamarin <=> Acetone cyanohydrin. Linamarin + H2O <=> Acetone cyanohydrin + beta-D-Glucose (R10040, EC 3.2.1.21). Catalysed by beta-glucosidase: trd_1758.
- Propan-2-ol <=> Acetone. Propan-2-ol + NAD+ <=> Acetone + NADH + H+ (R10703, EC 1.1.1.-). Catalysed by NAD+-dependent secondary alcohol dehydrogenase Adh1: trd_A0539.
- (S)-2-Aminobutanoate <=> 2-Oxobutanoate. (S)-2-Aminobutanoate + 2-Oxoglutarate <=> 2-Oxobutanoate + L-Glutamate (R10991, EC 2.6.1.42). Catalysed by branched-chain amino acid aminotransferase: ilvE.
- (R)-Lipoate <=> Enzyme N6-(lipoyl)lysine. ATP + (R)-Lipoate + [Lipoyl-carrier protein]-L-lysine <=> Protein N6-(lipoyl)lysine + AMP + Diphosphate (R11143, EC 6.3.1.20). Catalysed by lipoate---protein ligase: trd_0142, trd_A0508.
- (R)-Lipoate <=> Lipoylprotein. ATP + (R)-Lipoate + Glycine cleavage system H <=> Lipoylprotein + AMP + Diphosphate (R12433, EC 6.3.1.20). Catalysed by lipoate---protein ligase: trd_0142, trd_A0508.
- Dihydrolipoate <=> Dihydrolipoyl-AMP. ATP + Dihydrolipoate <=> Dihydrolipoyl-AMP + Diphosphate (R12434). Catalysed by lipoate---protein ligase: trd_0142, trd_A0508.
- Daidzin <=> Daidzein. Daidzin + H2O <=> Daidzein + beta-D-Glucose (R13051, EC 3.2.1.21). Catalysed by beta-glucosidase: trd_1758.
- Acyl-[acyl-carrier protein] + Malonyl-[acyl-carrier protein] <=> 3-Oxoacyl-[acyl-carrier protein] + CO2 + Acyl-carrier protein (R02768, EC 2.3.1.179). Catalysed by 3-oxoacyl-[acyl-carrier-protein] synthase II: trd_0527, trd_0797, fabF.

## Other genes on the map
- atpB (trd_1234): F-type H+-transporting ATPase subunit a [K02108]
- atpF (trd_1232): F-type H+-transporting ATPase subunit b [K02109]
- atpE (trd_1233): F-type H+-transporting ATPase subunit c [K02110]
- atpA (trd_1230): ATP synthase F1, alpha subunit [K02111; EC 7.1.2.2, 7.2.2.1]
- atpD (trd_1228): ATP synthase F1, beta subunit [K02112; EC 7.1.2.2, 7.2.2.1]
- atpH (trd_1231): F-type H+-transporting ATPase subunit delta [K02113]
- atpC (trd_1227): F-type H+-transporting ATPase subunit epsilon [K02114]
- atpG (trd_1229): F-type H+-transporting ATPase subunit gamma [K02115]
- trd_0558: cytochrome c oxidase subunit 1 [K02274; EC 7.1.1.9]
- trd_0708: quinol oxidase polypeptide I [K02274; EC 7.1.1.9]
- trd_1315: cytochrome C and Quinol oxidase polypeptide I superfamily [K02274; EC 7.1.1.9]
- trd_A0394: heme\/copper-type cytochrome\/quinol oxidase, subunit 1 [K02274; EC 7.1.1.9]
- trd_A0454: heme-copper respiratory oxidase family [K02274; EC 7.1.1.9]
- trd_0557: cytochrome c oxidase (bo3-type) subunit II [K02275; EC 7.1.1.9]
- trd_0709: cytochrome c oxidase subunit II [K02275; EC 7.1.1.9]
- trd_A0393: cytochrome a1 subunit II [K02275; EC 7.1.1.9]
- trd_A0453: cytochrome c oxidase, subunit II [K02275; EC 7.1.1.9]
- trd_0707: CoxC [K02276; EC 7.1.1.9]
- trd_0706: conserved hypothetical protein [K02277; EC 7.1.1.9]
- trd_0660: putative glycosyltransferase [K02843; EC 2.4.99.24]
- trd_0058: penicillin-binding protein [K03587; EC 3.4.16.4]
- trd_1911: pyridine nucleotide-disulphide oxidoreductase family protein [K03885; EC 1.6.5.9]
- trd_0835: penicillin-binding protein A [K05364]
- trd_1373: penicillin-binding protein 2 [K05515; EC 3.4.16.4]
- trd_1927: penicillin-binding protein [K05515; EC 3.4.16.4]
- trd_0436: beta-lactamase [K07258; EC 3.4.16.4]
- trd_0506: serine-type D-Ala-D-Ala carboxypeptidase [K07258; EC 3.4.16.4]
- trd_A0317: D,D carboxypeptidase [K07258; EC 3.4.16.4]
- trd_0594: cytochrome c [K08738]
- trd_0424: putative aminomethyltransferase [K15066; EC 2.1.1.341]
- trd_0901: putative aminomethyltransferase [K15066; EC 2.1.1.341]
- trd_A0792: glycine cleavage T protein [K15066; EC 2.1.1.341]

Name of this pathway: Metabolic pathways - Thermomicrobium roseum
KEGG pathway tro01100

## Modules complete in this genome
- Valine/isoleucine biosynthesis, pyruvate => valine / 2-oxobutanoate => isoleucine (M00019)
- Tryptophan biosynthesis, chorismate => tryptophan (M00023)
- Riboflavin biosynthesis, plants and bacteria, GTP => riboflavin/FMN/FAD (M00125)
- Histidine biosynthesis, PRPP => histidine (M00026)
- Lysine biosynthesis, mediated by LysW, 2-aminoadipate => lysine (M00031)
- De novo purine biosynthesis, PRPP + glutamine => IMP (M00048)
- Adenine ribonucleotide biosynthesis, IMP => ADP,ATP (M00049)
- Guanine ribonucleotide biosynthesis, IMP => GDP,GTP (M00050)
- Pyrimidine ribonucleotide biosynthesis, UMP => UDP/UTP,CDP/CTP (M00052)
- Deoxyribonucleotide biosynthesis, ADP/GDP/CDP/UDP => dATP/dGTP/dCTP/dUTP (M00053)
- beta-Oxidation, acyl-CoA synthesis (M00086)
- C1-unit interconversion, prokaryotes (M00140)
- Succinate dehydrogenase, prokaryotes (M00149)
- Citrate cycle, first carbon oxidation, oxaloacetate => 2-oxoglutarate (M00010)
- Glyoxylate cycle (M00012)
- Glycolysis, core module involving three-carbon compounds (M00002)
- Pentose phosphate pathway (Pentose phosphate cycle) (M00004)
- PRPP biosynthesis, ribose-5P => PRPP (M00005)
- Pentose phosphate pathway, oxidative phase, glucose-6P => ribulose-5P (M00006)
- Pentose phosphate pathway, non-oxidative phase, fructose-6P => ribose-5P (M00007)
- Threonine biosynthesis, aspartate => homoserine => threonine (M00018)
- Coenzyme A biosynthesis, pantothenate => CoA (M00120)
- Lycopene biosynthesis, geranylgeranyl-PP => lycopene (M00097)
- Cytochrome c oxidase, prokaryotes (M00155)
- Glycine cleavage system (M00621)
- Isoleucine biosynthesis, threonine => 2-oxobutanoate => isoleucine (M00570)
- Catechol meta-cleavage, catechol => acetyl-CoA / 4-methylcatechol => propanoyl-CoA (M00569)
- F-type ATPase, prokaryotes and chloroplasts (M00157)
- Leucine biosynthesis, 2-oxoisovalerate => 2-oxoisocaproate (M00432)
- Fatty acid biosynthesis, initiation (M00082)
- Fatty acid biosynthesis, elongation (M00083)
- CAM (Crassulacean acid metabolism), dark (M00168)
- Pyruvate oxidation, pyruvate => acetyl-CoA (M00307)
- Arginine biosynthesis, ornithine => arginine (M00844)
- dTDP-L-Rha biosynthesis, Glc-1P => dTDP-L-Rha (M00793)
- Glycogen biosynthesis, glucose-1P => glycogen/starch (M00854)
- Lipoic acid biosynthesis, plants and bacteria, octanoyl-ACP => dihydrolipoyl-E2/H (M00881)
- Molybdenum cofactor biosynthesis, GTP => molybdenum cofactor (M00880)
- Pyridoxal phosphate biosynthesis, R5P + glyceraldehyde-3P + glutamine => pyridoxal-P (M00916)
- GDP-Man biosynthesis, Fru-6P => GDP-Man (M01000)
- GDP-D-Rha biosynthesis, GDP-Man => GDP-D-Rha (M01018)

## Related pathways
- Glycolysis / Gluconeogenesis; Citrate cycle (TCA cycle); Pentose phosphate pathway; Pentose and glucuronate interconversions; Fructose and mannose metabolism; Galactose metabolism; Ascorbate and aldarate metabolism; Fatty acid biosynthesis; Fatty acid degradation; Ubiquinone and other terpenoid-quinone biosynthesis; Oxidative phosphorylation; Arginine biosynthesis; Purine metabolism; Pyrimidine metabolism; Alanine, aspartate and glutamate metabolism; Glycine, serine and threonine metabolism; Monobactam biosynthesis; Cysteine and methionine metabolism; Valine, leucine and isoleucine degradation; Valine, leucine and isoleucine biosynthesis; Lysine biosynthesis; Lysine degradation; Penicillin and cephalosporin biosynthesis; Arginine and proline metabolism; Histidine metabolism; Tyrosine metabolism; Phenylalanine metabolism; Chlorocyclohexane and chlorobenzene degradation; Benzoate degradation; Tryptophan metabolism; Phenylalanine, tyrosine and tryptophan biosynthesis; Novobiocin biosynthesis; beta-Alanine metabolism; Taurine and hypotaurine metabolism; Phosphonate and phosphinate metabolism; Selenocompound metabolism; Cyanoamino acid metabolism; D-Amino acid metabolism; Glutathione metabolism; Starch and sucrose metabolism; Amino sugar and nucleotide sugar metabolism; Streptomycin biosynthesis; Polyketide sugar unit biosynthesis; Acarbose and validamycin biosynthesis; Lipopolysaccharide biosynthesis; O-Antigen nucleotide sugar biosynthesis; Peptidoglycan biosynthesis; Teichoic acid biosynthesis; Glycerolipid metabolism; Inositol phosphate metabolism; Glycerophospholipid metabolism; Pyruvate metabolism; Dioxin degradation; Xylene degradation; Toluene degradation; Chloroalkane and chloroalkene degradation; Naphthalene degradation; Aminobenzoate degradation; Glyoxylate and dicarboxylate metabolism; Propanoate metabolism; Styrene degradation; Butanoate metabolism; C5-Branched dibasic acid metabolism; One carbon pool by folate; Methane metabolism; Thiamine metabolism; Riboflavin metabolism; Vitamin B6 metabolism; Nicotinate and nicotinamide metabolism; Pantothenate and CoA biosynthesis; Biotin metabolism; Lipoic acid metabolism; Folate biosynthesis; Atrazine degradation; Porphyrin metabolism; Terpenoid backbone biosynthesis; Carotenoid biosynthesis; Nitrogen metabolism; Sulfur metabolism; Degradation of flavonoids; Steroid degradation; Biosynthesis of various plant secondary metabolites
